ecModel_batch (SysBioChalmers/EnzymeConstrained_humanModels): Propanoate metabolism
Organism: Homo sapiens
104 reactions and 37 genes.

1. (No1)
   2-oxobutyrate [mitochondria] + CoA [mitochondria] + NAD+ [mitochondria] + 4.8393e-07 prot_P09622 [extracellular] + 4.8393e-07 prot_P11182 [extracellular] + 4.8393e-07 prot_P12694 [extracellular] + 4.8393e-07 prot_P21953 [extracellular] -> CO2 [mitochondria] + NADH [mitochondria] + propanoyl-CoA [mitochondria]
   Genes: BCKDHB and DLD and DBT and BCKDHA

2. (arm)
   FAD + propanoyl-CoA -> pmet_HMR_3212  (mitochondria)
   Genes: ACAD10 or ACADM or ACADS or ACAD8 or ACAD9 or ACADSB or ACAD11

3. (No1)
   pmet_HMR_3212 [mitochondria] + 2.8637e-08 prot_Q6JQN1 [extracellular] -> acrylyl-CoA [mitochondria] + FADH2 [mitochondria]
   Genes: ACAD10

4. (reversible) (arm)
   acrylyl-CoA + FADH2 -> pmet_HMR_3212_REV  (mitochondria)
   Genes: ACAD10 or ACADM or ACADS or ACAD8 or ACAD9 or ACADSB or ACAD11

5. (reversible) (No1)
   2.8637e-08 prot_Q6JQN1 [extracellular] + pmet_HMR_3212_REV [mitochondria] -> FAD [mitochondria] + propanoyl-CoA [mitochondria]
   Genes: ACAD10

6. (arm)
   AMP + PPi + propanoyl-CoA -> pmet_HMR_3797  (mitochondria)
   Genes: ACSS3 or ACSS2 or ACSS1

7. (No1)
   2.9551e-08 prot_Q9H6R3 [extracellular] + pmet_HMR_3797 [mitochondria] -> ATP [mitochondria] + CoA [mitochondria] + propanoate [mitochondria]
   Genes: ACSS3

8. (arm)
   ATP + H+ + propanoate -> pmet_HMR_4460  (mitochondria)
   Genes: ACSS3 or ACSS2 or ACSS1

9. (No1)
   2.7612e-06 prot_Q9H6R3 [extracellular] + pmet_HMR_4460 [mitochondria] -> PPi [mitochondria] + propinol adenylate [mitochondria]
   Genes: ACSS3

10. (reversible) (arm)
   PPi + propinol adenylate -> pmet_HMR_4460_REV  (mitochondria)
   Genes: ACSS3 or ACSS2 or ACSS1

11. (reversible) (No1)
   2.9551e-08 prot_Q9H6R3 [extracellular] + pmet_HMR_4460_REV [mitochondria] -> ATP [mitochondria] + H+ [mitochondria] + propanoate [mitochondria]
   Genes: ACSS3

12. (reversible) (arm)
   ATP + CoA + propanoate -> pmet_HMR_3797_REV  (mitochondria)
   Genes: ACSS3 or ACSS2 or ACSS1

13. (reversible) (No1)
   1.917e-06 prot_Q9H6R3 [extracellular] + pmet_HMR_3797_REV [mitochondria] -> AMP [mitochondria] + PPi [mitochondria] + propanoyl-CoA [mitochondria]
   Genes: ACSS3

14. Formation of 2-Methyl-3-Oxo-Valeryl Coa (No1)
   2 propanoyl-CoA [mitochondria] + 3.0864e-07 prot_P24752 [extracellular] -> CoA [mitochondria] + 2-Methyl-3-Oxo-Valeryl Coenzyme A [mitochondria]
   Genes: ACAT1

15. Formation of 2-Methyl-3-Oxo-Valeryl Coa (reversible) (No1)
   CoA [mitochondria] + 2-Methyl-3-Oxo-Valeryl Coenzyme A [mitochondria] + 9.4162e-06 prot_P24752 [extracellular] -> 2 propanoyl-CoA [mitochondria]
   Genes: ACAT1

16. (reversible) (No2)
   1.917e-06 prot_Q9NR19 [extracellular] + pmet_HMR_3797_REV [mitochondria] -> AMP [mitochondria] + PPi [mitochondria] + propanoyl-CoA [mitochondria]
   Genes: ACSS2

17. (reversible) (No3)
   1.917e-06 prot_Q9NUB1 [extracellular] + pmet_HMR_3797_REV [mitochondria] -> AMP [mitochondria] + PPi [mitochondria] + propanoyl-CoA [mitochondria]
   Genes: ACSS1

18. (reversible) (No2)
   2.9551e-08 prot_Q9NR19 [extracellular] + pmet_HMR_4460_REV [mitochondria] -> ATP [mitochondria] + H+ [mitochondria] + propanoate [mitochondria]
   Genes: ACSS2

19. (reversible) (No3)
   2.9551e-08 prot_Q9NUB1 [extracellular] + pmet_HMR_4460_REV [mitochondria] -> ATP [mitochondria] + H+ [mitochondria] + propanoate [mitochondria]
   Genes: ACSS1

20. (No2)
   2.7612e-06 prot_Q9NR19 [extracellular] + pmet_HMR_4460 [mitochondria] -> PPi [mitochondria] + propinol adenylate [mitochondria]
   Genes: ACSS2

21. (No3)
   2.7612e-06 prot_Q9NUB1 [extracellular] + pmet_HMR_4460 [mitochondria] -> PPi [mitochondria] + propinol adenylate [mitochondria]
   Genes: ACSS1

22. (No2)
   2.9551e-08 prot_Q9NR19 [extracellular] + pmet_HMR_3797 [mitochondria] -> ATP [mitochondria] + CoA [mitochondria] + propanoate [mitochondria]
   Genes: ACSS2

23. (No3)
   2.9551e-08 prot_Q9NUB1 [extracellular] + pmet_HMR_3797 [mitochondria] -> ATP [mitochondria] + CoA [mitochondria] + propanoate [mitochondria]
   Genes: ACSS1

24. (reversible) (No2)
   1.4468e-05 prot_P11310 [extracellular] + pmet_HMR_3212_REV [mitochondria] -> FAD [mitochondria] + propanoyl-CoA [mitochondria]
   Genes: ACADM

25. (reversible) (No3)
   6.825e-06 prot_P16219 [extracellular] + pmet_HMR_3212_REV [mitochondria] -> FAD [mitochondria] + propanoyl-CoA [mitochondria]
   Genes: ACADS

26. (reversible) (No4)
   2.8637e-08 prot_Q9UKU7 [extracellular] + pmet_HMR_3212_REV [mitochondria] -> FAD [mitochondria] + propanoyl-CoA [mitochondria]
   Genes: ACAD8

27. (reversible) (No5)
   2.8637e-08 prot_Q9H845 [extracellular] + pmet_HMR_3212_REV [mitochondria] -> FAD [mitochondria] + propanoyl-CoA [mitochondria]
   Genes: ACAD9

28. (reversible) (No6)
   6.825e-06 prot_P45954 [extracellular] + pmet_HMR_3212_REV [mitochondria] -> FAD [mitochondria] + propanoyl-CoA [mitochondria]
   Genes: ACADSB

29. (reversible) (No7)
   2.8637e-08 prot_Q709F0 [extracellular] + pmet_HMR_3212_REV [mitochondria] -> FAD [mitochondria] + propanoyl-CoA [mitochondria]
   Genes: ACAD11

30. (No2)
   pmet_HMR_3212 [mitochondria] + 1.4468e-05 prot_P11310 [extracellular] -> acrylyl-CoA [mitochondria] + FADH2 [mitochondria]
   Genes: ACADM

31. (No3)
   pmet_HMR_3212 [mitochondria] + 6.825e-06 prot_P16219 [extracellular] -> acrylyl-CoA [mitochondria] + FADH2 [mitochondria]
   Genes: ACADS

32. (No4)
   pmet_HMR_3212 [mitochondria] + 2.8637e-08 prot_Q9UKU7 [extracellular] -> acrylyl-CoA [mitochondria] + FADH2 [mitochondria]
   Genes: ACAD8

33. (No5)
   pmet_HMR_3212 [mitochondria] + 2.8637e-08 prot_Q9H845 [extracellular] -> acrylyl-CoA [mitochondria] + FADH2 [mitochondria]
   Genes: ACAD9

34. (No6)
   pmet_HMR_3212 [mitochondria] + 6.825e-06 prot_P45954 [extracellular] -> acrylyl-CoA [mitochondria] + FADH2 [mitochondria]
   Genes: ACADSB

35. (No7)
   pmet_HMR_3212 [mitochondria] + 2.8637e-08 prot_Q709F0 [extracellular] -> acrylyl-CoA [mitochondria] + FADH2 [mitochondria]
   Genes: ACAD11

36. (No1)
   H+ [cytosol] + malonyl-CoA [cytosol] + 2.0576e-06 prot_O95822 [extracellular] -> acetyl-CoA [cytosol] + CO2 [cytosol]
   Genes: MLYCD

37. (No1)
   H+ [mitochondria] + malonyl-CoA [mitochondria] + 2.0576e-06 prot_O95822 [extracellular] -> acetyl-CoA [mitochondria] + CO2 [mitochondria]
   Genes: MLYCD

38. (No1)
   H+ [peroxisome] + malonyl-CoA [peroxisome] + 2.0576e-06 prot_O95822 [extracellular] -> acetyl-CoA [peroxisome] + CO2 [peroxisome]
   Genes: MLYCD

39. (arm)
   AMP + PPi + propanoyl-CoA -> pmet_HMR_0153  (cytosol)
   Genes: ACSS3 or ACSS2 or ACSS1

40. (No1)
   2.9551e-08 prot_Q9H6R3 [extracellular] + pmet_HMR_0153 [cytosol] -> ATP [cytosol] + CoA [cytosol] + propanoate [cytosol]
   Genes: ACSS3

41. (arm)
   ATP + H+ + propanoate -> pmet_HMR_4459  (cytosol)
   Genes: ACSS3 or ACSS2 or ACSS1

42. (No1)
   2.7612e-06 prot_Q9H6R3 [extracellular] + pmet_HMR_4459 [cytosol] -> PPi [cytosol] + propinol adenylate [cytosol]
   Genes: ACSS3

43. (reversible) (arm)
   CoA + propinol adenylate -> pmet_HMR_4331_REV  (cytosol)
   Genes: ACSS3 or ACSS2 or ACSS1

44. (reversible) (No1)
   1.917e-06 prot_Q9H6R3 [extracellular] + pmet_HMR_4331_REV [cytosol] -> AMP [cytosol] + H+ [cytosol] + propanoyl-CoA [cytosol]
   Genes: ACSS3

45. (arm)
   AMP + H+ + propanoyl-CoA -> pmet_HMR_4331  (cytosol)
   Genes: ACSS3 or ACSS2 or ACSS1

46. (No1)
   2.9551e-08 prot_Q9H6R3 [extracellular] + pmet_HMR_4331 [cytosol] -> CoA [cytosol] + propinol adenylate [cytosol]
   Genes: ACSS3

47. (reversible) (arm)
   PPi + propinol adenylate -> pmet_HMR_4459_REV  (cytosol)
   Genes: ACSS3 or ACSS2 or ACSS1

48. (reversible) (No1)
   2.9551e-08 prot_Q9H6R3 [extracellular] + pmet_HMR_4459_REV [cytosol] -> ATP [cytosol] + H+ [cytosol] + propanoate [cytosol]
   Genes: ACSS3

49. Acetate Coenzyme A Ligase (ADP-Forming) (No1)
   ATP [cytosol] + CoA [cytosol] + propanoate [cytosol] + 1.917e-06 prot_Q9NR19 [extracellular] -> ADP [cytosol] + Pi [cytosol] + propanoyl-CoA [cytosol]
   Genes: ACSS2

50. (reversible) (arm)
   ATP + CoA + propanoate -> pmet_HMR_0153_REV  (cytosol)
   Genes: ACSS3 or ACSS2 or ACSS1

51. (reversible) (No1)
   1.917e-06 prot_Q9H6R3 [extracellular] + pmet_HMR_0153_REV [cytosol] -> AMP [cytosol] + PPi [cytosol] + propanoyl-CoA [cytosol]
   Genes: ACSS3

52. (reversible) (No2)
   1.917e-06 prot_Q9NR19 [extracellular] + pmet_HMR_0153_REV [cytosol] -> AMP [cytosol] + PPi [cytosol] + propanoyl-CoA [cytosol]
   Genes: ACSS2

53. (reversible) (No3)
   1.917e-06 prot_Q9NUB1 [extracellular] + pmet_HMR_0153_REV [cytosol] -> AMP [cytosol] + PPi [cytosol] + propanoyl-CoA [cytosol]
   Genes: ACSS1

54. (reversible) (No2)
   2.9551e-08 prot_Q9NR19 [extracellular] + pmet_HMR_4459_REV [cytosol] -> ATP [cytosol] + H+ [cytosol] + propanoate [cytosol]
   Genes: ACSS2

55. (reversible) (No3)
   2.9551e-08 prot_Q9NUB1 [extracellular] + pmet_HMR_4459_REV [cytosol] -> ATP [cytosol] + H+ [cytosol] + propanoate [cytosol]
   Genes: ACSS1

56. (No2)
   2.9551e-08 prot_Q9NR19 [extracellular] + pmet_HMR_4331 [cytosol] -> CoA [cytosol] + propinol adenylate [cytosol]
   Genes: ACSS2

57. (No3)
   2.9551e-08 prot_Q9NUB1 [extracellular] + pmet_HMR_4331 [cytosol] -> CoA [cytosol] + propinol adenylate [cytosol]
   Genes: ACSS1

58. (reversible) (No2)
   1.917e-06 prot_Q9NR19 [extracellular] + pmet_HMR_4331_REV [cytosol] -> AMP [cytosol] + H+ [cytosol] + propanoyl-CoA [cytosol]
   Genes: ACSS2

59. (reversible) (No3)
   1.917e-06 prot_Q9NUB1 [extracellular] + pmet_HMR_4331_REV [cytosol] -> AMP [cytosol] + H+ [cytosol] + propanoyl-CoA [cytosol]
   Genes: ACSS1

60. (No2)
   2.7612e-06 prot_Q9NR19 [extracellular] + pmet_HMR_4459 [cytosol] -> PPi [cytosol] + propinol adenylate [cytosol]
   Genes: ACSS2

61. (No3)
   2.7612e-06 prot_Q9NUB1 [extracellular] + pmet_HMR_4459 [cytosol] -> PPi [cytosol] + propinol adenylate [cytosol]
   Genes: ACSS1

62. (No2)
   2.9551e-08 prot_Q9NR19 [extracellular] + pmet_HMR_0153 [cytosol] -> ATP [cytosol] + CoA [cytosol] + propanoate [cytosol]
   Genes: ACSS2

63. (No3)
   2.9551e-08 prot_Q9NUB1 [extracellular] + pmet_HMR_0153 [cytosol] -> ATP [cytosol] + CoA [cytosol] + propanoate [cytosol]
   Genes: ACSS1

64. (No1)
   3-oxopropanoate [mitochondria] + CoA [mitochondria] + NAD+ [mitochondria] + 2.2046e-05 prot_Q02252 [extracellular] -> acetyl-CoA [mitochondria] + CO2 [mitochondria] + NADH [mitochondria]
   Genes: ALDH6A1

65. (No1)
   hydracrylate [mitochondria] + NAD+ [mitochondria] + 7.8006e-07 prot_Q15392 [extracellular] -> 3-oxopropanoate [mitochondria] + H+ [mitochondria] + NADH [mitochondria]
   Genes: DHCR24

66. (No1)
   3-hydroxypropionyl-CoA [mitochondria] + H2O [mitochondria] + 9.838e-07 prot_Q6NVY1 [extracellular] -> CoA [mitochondria] + H+ [mitochondria] + hydracrylate [mitochondria]
   Genes: HIBCH

67. (arm)
   3-hydroxypropionyl-CoA + NADP+ -> pmet_HMR_9804  (mitochondria)
   Genes: HSD3B7 or DHRS2 or HTATIP2 or RDH10 or CBR4 or CTBP1 or RDH13 or BDH2 or HSD11B1L or SDR16C5 or SDR42E1 or WWOX or AKR1C1 or ADH5 or AKR1B10 or HSD17B11 or HSD17B8 or RDH14

68. (No1)
   pmet_HMR_9804 [mitochondria] + 0.0015753 prot_Q9H2F3 [extracellular] -> H+ [mitochondria] + NADPH [mitochondria] + 3-oxopropionyl-CoA [mitochondria]
   Genes: HSD3B7

69. (reversible) (arm)
   H+ + NADPH + 3-oxopropionyl-CoA -> pmet_HMR_9804_REV  (mitochondria)
   Genes: HSD3B7 or DHRS2 or HTATIP2 or RDH10 or CBR4 or CTBP1 or RDH13 or BDH2 or HSD11B1L or SDR16C5 or SDR42E1 or WWOX or AKR1C1 or ADH5 or AKR1B10 or HSD17B11 or HSD17B8 or RDH14

70. (reversible) (No1)
   0.0015753 prot_Q9H2F3 [extracellular] + pmet_HMR_9804_REV [mitochondria] -> 3-hydroxypropionyl-CoA [mitochondria] + NADP+ [mitochondria]
   Genes: HSD3B7

71. (reversible) (No2)
   1.5518e-06 prot_Q13268 [extracellular] + pmet_HMR_9804_REV [mitochondria] -> 3-hydroxypropionyl-CoA [mitochondria] + NADP+ [mitochondria]
   Genes: DHRS2

72. (reversible) (No3)
   1.5518e-06 prot_Q9BUP3 [extracellular] + pmet_HMR_9804_REV [mitochondria] -> 3-hydroxypropionyl-CoA [mitochondria] + NADP+ [mitochondria]
   Genes: HTATIP2

73. (reversible) (No4)
   0.50505 prot_Q8IZV5 [extracellular] + pmet_HMR_9804_REV [mitochondria] -> 3-hydroxypropionyl-CoA [mitochondria] + NADP+ [mitochondria]
   Genes: RDH10

74. (reversible) (No5)
   1.5518e-06 prot_Q8N4T8 [extracellular] + pmet_HMR_9804_REV [mitochondria] -> 3-hydroxypropionyl-CoA [mitochondria] + NADP+ [mitochondria]
   Genes: CBR4

75. (reversible) (No6)
   1.5518e-06 prot_Q13363 [extracellular] + pmet_HMR_9804_REV [mitochondria] -> 3-hydroxypropionyl-CoA [mitochondria] + NADP+ [mitochondria]
   Genes: CTBP1

76. (reversible) (No7)
   1.5518e-06 prot_Q8NBN7 [extracellular] + pmet_HMR_9804_REV [mitochondria] -> 3-hydroxypropionyl-CoA [mitochondria] + NADP+ [mitochondria]
   Genes: RDH13

77. (reversible) (No8)
   0.00054825 prot_Q9BUT1 [extracellular] + pmet_HMR_9804_REV [mitochondria] -> 3-hydroxypropionyl-CoA [mitochondria] + NADP+ [mitochondria]
   Genes: BDH2

78. (reversible) (No9)
   1.5518e-06 prot_Q7Z5J1 [extracellular] + pmet_HMR_9804_REV [mitochondria] -> 3-hydroxypropionyl-CoA [mitochondria] + NADP+ [mitochondria]
   Genes: HSD11B1L

79. (reversible) (No10)
   0.013889 prot_Q8N3Y7 [extracellular] + pmet_HMR_9804_REV [mitochondria] -> 3-hydroxypropionyl-CoA [mitochondria] + NADP+ [mitochondria]
   Genes: SDR16C5

80. (reversible) (No11)
   1.5518e-06 prot_Q8WUS8 [extracellular] + pmet_HMR_9804_REV [mitochondria] -> 3-hydroxypropionyl-CoA [mitochondria] + NADP+ [mitochondria]
   Genes: SDR42E1

81. (reversible) (No12)
   1.5518e-06 prot_Q9NZC7 [extracellular] + pmet_HMR_9804_REV [mitochondria] -> 3-hydroxypropionyl-CoA [mitochondria] + NADP+ [mitochondria]
   Genes: WWOX

82. (reversible) (No13)
   0.00019425 prot_Q04828 [extracellular] + pmet_HMR_9804_REV [mitochondria] -> 3-hydroxypropionyl-CoA [mitochondria] + NADP+ [mitochondria]
   Genes: AKR1C1

83. (reversible) (No14)
   5.7774e-08 prot_P11766 [extracellular] + pmet_HMR_9804_REV [mitochondria] -> 3-hydroxypropionyl-CoA [mitochondria] + NADP+ [mitochondria]
   Genes: ADH5

84. (reversible) (No15)
   1.5518e-06 prot_O60218 [extracellular] + pmet_HMR_9804_REV [mitochondria] -> 3-hydroxypropionyl-CoA [mitochondria] + NADP+ [mitochondria]
   Genes: AKR1B10

85. (reversible) (No16)
   4.7893e-05 prot_Q8NBQ5 [extracellular] + pmet_HMR_9804_REV [mitochondria] -> 3-hydroxypropionyl-CoA [mitochondria] + NADP+ [mitochondria]
   Genes: HSD17B11

86. (reversible) (No17)
   4.7893e-05 prot_Q92506 [extracellular] + pmet_HMR_9804_REV [mitochondria] -> 3-hydroxypropionyl-CoA [mitochondria] + NADP+ [mitochondria]
   Genes: HSD17B8

87. (reversible) (No18)
   1.5518e-06 prot_Q9HBH5 [extracellular] + pmet_HMR_9804_REV [mitochondria] -> 3-hydroxypropionyl-CoA [mitochondria] + NADP+ [mitochondria]
   Genes: RDH14

88. (No2)
   pmet_HMR_9804 [mitochondria] + 1.1067e-06 prot_Q13268 [extracellular] -> H+ [mitochondria] + NADPH [mitochondria] + 3-oxopropionyl-CoA [mitochondria]
   Genes: DHRS2

89. (No3)
   pmet_HMR_9804 [mitochondria] + 1.1067e-06 prot_Q9BUP3 [extracellular] -> H+ [mitochondria] + NADPH [mitochondria] + 3-oxopropionyl-CoA [mitochondria]
   Genes: HTATIP2

90. (No4)
   pmet_HMR_9804 [mitochondria] + 0.15432 prot_Q8IZV5 [extracellular] -> H+ [mitochondria] + NADPH [mitochondria] + 3-oxopropionyl-CoA [mitochondria]
   Genes: RDH10

91. (No5)
   pmet_HMR_9804 [mitochondria] + 1.1067e-06 prot_Q8N4T8 [extracellular] -> H+ [mitochondria] + NADPH [mitochondria] + 3-oxopropionyl-CoA [mitochondria]
   Genes: CBR4

92. (No6)
   pmet_HMR_9804 [mitochondria] + 1.1067e-06 prot_Q13363 [extracellular] -> H+ [mitochondria] + NADPH [mitochondria] + 3-oxopropionyl-CoA [mitochondria]
   Genes: CTBP1

93. (No7)
   pmet_HMR_9804 [mitochondria] + 1.1067e-06 prot_Q8NBN7 [extracellular] -> H+ [mitochondria] + NADPH [mitochondria] + 3-oxopropionyl-CoA [mitochondria]
   Genes: RDH13

94. (No8)
   pmet_HMR_9804 [mitochondria] + 0.00054825 prot_Q9BUT1 [extracellular] -> H+ [mitochondria] + NADPH [mitochondria] + 3-oxopropionyl-CoA [mitochondria]
   Genes: BDH2

95. (No9)
   pmet_HMR_9804 [mitochondria] + 1.1067e-06 prot_Q7Z5J1 [extracellular] -> H+ [mitochondria] + NADPH [mitochondria] + 3-oxopropionyl-CoA [mitochondria]
   Genes: HSD11B1L

96. (No10)
   pmet_HMR_9804 [mitochondria] + 0.013889 prot_Q8N3Y7 [extracellular] -> H+ [mitochondria] + NADPH [mitochondria] + 3-oxopropionyl-CoA [mitochondria]
   Genes: SDR16C5

97. (No11)
   pmet_HMR_9804 [mitochondria] + 1.1067e-06 prot_Q8WUS8 [extracellular] -> H+ [mitochondria] + NADPH [mitochondria] + 3-oxopropionyl-CoA [mitochondria]
   Genes: SDR42E1

98. (No12)
   pmet_HMR_9804 [mitochondria] + 1.1067e-06 prot_Q9NZC7 [extracellular] -> H+ [mitochondria] + NADPH [mitochondria] + 3-oxopropionyl-CoA [mitochondria]
   Genes: WWOX

99. (No13)
   pmet_HMR_9804 [mitochondria] + 0.00018275 prot_Q04828 [extracellular] -> H+ [mitochondria] + NADPH [mitochondria] + 3-oxopropionyl-CoA [mitochondria]
   Genes: AKR1C1

100. (No14)
   9.812e-07 prot_P11766 [extracellular] + pmet_HMR_9804 [mitochondria] -> H+ [mitochondria] + NADPH [mitochondria] + 3-oxopropionyl-CoA [mitochondria]
   Genes: ADH5

101. (No15)
   1.1067e-06 prot_O60218 [extracellular] + pmet_HMR_9804 [mitochondria] -> H+ [mitochondria] + NADPH [mitochondria] + 3-oxopropionyl-CoA [mitochondria]
   Genes: AKR1B10

102. (No16)
   pmet_HMR_9804 [mitochondria] + 4.7893e-05 prot_Q8NBQ5 [extracellular] -> H+ [mitochondria] + NADPH [mitochondria] + 3-oxopropionyl-CoA [mitochondria]
   Genes: HSD17B11

103. (No17)
   pmet_HMR_9804 [mitochondria] + 4.7893e-05 prot_Q92506 [extracellular] -> H+ [mitochondria] + NADPH [mitochondria] + 3-oxopropionyl-CoA [mitochondria]
   Genes: HSD17B8

104. (No18)
   pmet_HMR_9804 [mitochondria] + 1.1067e-06 prot_Q9HBH5 [extracellular] -> H+ [mitochondria] + NADPH [mitochondria] + 3-oxopropionyl-CoA [mitochondria]
   Genes: RDH14

Genes: ACSS3, ACSS2, ACSS1, ACAD10, ACADM, ACADS, ACAD8, ACAD9, ACADSB, ACAD11, BCKDHB, DLD, DBT, BCKDHA, MLYCD, ALDH6A1, DHCR24, HIBCH, HSD3B7, DHRS2, HTATIP2, RDH10, CBR4, CTBP1, RDH13, BDH2, HSD11B1L, SDR16C5, SDR42E1, WWOX, AKR1C1, ADH5, AKR1B10, HSD17B11, HSD17B8, RDH14, ACAT1